1307.4627 (emmamglass/PATHGENN): Propanoate metabolism
Organism: Streptococcus suis
6 reactions and 6 genes.
The model file names no subsystems; reactions are grouped by the subsystem or pathway that their identifiers have in BiGG, VMH, KEGG or MetaCyc, so a group may be only a fragment of its pathway.
Identifiers like achr:C2U31_11105 are KEGG genes, often of other species, which seem to stand in for this genome's matching genes.

1. ATP:propanoate phosphotransferase, EC 2.7.2.1, 2.7.2.15
   Propionate + ATP <-> Propionyl phosphate + ADP  (cytosol)
   Genes: achr:C2U31_11105 or ssk:SSUD12_0131

2. PTAALT-RXN, EC 2.3.1.-, 2.3.1.222, 2.3.1.8
   Phosphate + Propionyl-CoA <-> CoA + Propionyl phosphate  (cytosol)
   Genes: sst:SSUST3_1087

3. 2-Hydroxybutyrate:NAD+ oxidoreductase, EC 1.1.1.27
   2-Hydroxybutyrate + NAD <-> NADH + H+ + 2-Oxobutyrate  (cytosol)
   Genes: ssb:SSUBM407_0854

4. 2-Oxobutanoate formate lyase, EC 2.3.1.-, 2.3.1.54
   CoA + 2-Oxobutyrate <-> Formate + Propionyl-CoA  (cytosol)
   Genes: ssq:SSUD9_0205

5. Propionyladenylate:Coa Propionyltransferase, EC 6.2.1.1, 6.2.1.17
   CoA + Propionyladenylate <-> AMP + H+ + Propionyl-CoA  (cytosol)
   Genes: llm:llmg_0627

6. ATP:propanoate adenyltransferase, EC 6.2.1.1, 6.2.1.17
   ATP + Propionate -> Propionyladenylate + PPi  (cytosol)
   Genes: llm:llmg_0627